Fatty acid synthesis in Escherichia coli 99 1753
Subsystem of AGORA2 Escherichia coli 99 1753, a genome-scale metabolic model of Escherichia coli 99 1753, version 2.01. It holds 132 reactions and 13 genes.

1. 10-methyl-trans-undec-2-enoyl-ACPNAD+ oxidoreductase (A-specific), EC 1.3.1.9
   10-methyl-trans-undec-2-enoyl-ACP + H+ + NADH -> 10-methyl-undecanoyl-ACP + NAD+  (cytosol)
   Genes: BB95_RS15160
   MetaNetX MNXR27722

2. 10-methyl-undecanoyl-ACPmalonyl-[acyl-carrier-protein] C-acyltransferase (decarboxylating), EC 2.3.1.41
   10-methyl-undecanoyl-ACP + H+ + Malonyl-[acyl-carrier protein] -> 12-methyl-3-oxo-tridecanoyl-ACP + acyl carrier protein + CO2  (cytosol)
   Genes: (BB95_RS17310 or BB95_RS16470) and BB95_RS16490
   MetaNetX MNXR47572

3. 12-methyl-3-oxo-tridecanoyl-ACPNADP+ oxidoreductase, EC 1.1.1.100
   12-methyl-3-oxo-tridecanoyl-ACP + H+ + NADPH <-> 12-methyl-3-hydroxy-tridecanoyl-ACP + NADP+  (cytosol)
   Genes: BB95_RS17335 or BB95_RS16480
   MetaNetX MNXR27700

4. Fatty-acyl-ACP synthase (n-C14:0ACP), reversed
   acyl carrier protein + CO2 + H2O + Myristoyl-ACP (n-C14:0ACP) + 2 NADP+ -> Dodecanoyl-ACP (n-C12:0ACP) + 3 H+ + Malonyl-[acyl-carrier protein] + 2 NADPH  (cytosol)
   MetaNetX MNXR55397

5. 3-oxoacyl-[acyl-carrier-protein] synthase (n-C14:0), EC 2.3.1.41
   Dodecanoyl-ACP (n-C12:0ACP) + H+ + Malonyl-[acyl-carrier protein] -> 3-Oxotetradecanoyl-[acyl-carrier protein] + acyl carrier protein + CO2  (cytosol)
   Genes: ((BB95_RS16470 or BB95_RS17310) and BB95_RS16490) or BB95_RS09810
   MetaNetX MNXR81382

6. 3-oxoacyl-[acyl-carrier-protein] reductase (n-C14:0), EC 1.1.1.100
   3-Oxotetradecanoyl-[acyl-carrier protein] + H+ + NADPH <-> (R)-3-Hydroxytetradecanoyl-[acyl-carrier protein] + NADP+  (cytosol)
   Genes: BB95_RS16480 or BB95_RS17335
   MetaNetX MNXR68185

7. 3-hydroxyacyl-[acyl-carrier-protein] dehydratase (n-C14:0), EC 4.2.1.59
   (R)-3-Hydroxytetradecanoyl-[acyl-carrier protein] -> H2O + trans-Tetradec-2-enoyl-[acyl-carrier protein]  (cytosol)
   MetaNetX MNXR68170

8. enoyl-[acyl-carrier-protein] reductase (NADH) (n-C14:0), EC 1.3.1.9
   H+ + NADH + trans-Tetradec-2-enoyl-[acyl-carrier protein] -> Myristoyl-ACP (n-C14:0ACP) + NAD+  (cytosol)
   Genes: BB95_RS15160
   MetaNetX MNXR68773

9. 3-oxoacyl-[acyl-carrier-protein] synthase (n-C16:0), EC 2.3.1.41
   H+ + Malonyl-[acyl-carrier protein] + Myristoyl-ACP (n-C14:0ACP) -> 3-Oxohexadecanoyl-[acyl-carrier protein] + acyl carrier protein + CO2  (cytosol)
   Genes: ((BB95_RS17310 or BB95_RS16470) and BB95_RS16490) or BB95_RS09810
   MetaNetX MNXR81383

10. 3-oxoacyl-[acyl-carrier-protein] reductase (n-C16:0), EC 1.1.1.100
   3-Oxohexadecanoyl-[acyl-carrier protein] + H+ + NADPH <-> R-3-hydroxypalmitoyl-[acyl-carrier protein] + NADP+  (cytosol)
   Genes: BB95_RS16480 or BB95_RS17335
   MetaNetX MNXR68186

11. 3-hydroxyacyl-[acyl-carrier-protein] dehydratase (n-C16:0), EC 4.2.1.59
   R-3-hydroxypalmitoyl-[acyl-carrier protein] -> H2O + trans-Hexadec-2-enoyl-[acyl-carrier protein]  (cytosol)
   MetaNetX MNXR68172

12. enoyl-[acyl-carrier-protein] reductase (NADH) (n-C16:0), EC 1.3.1.9
   H+ + NADH + trans-Hexadec-2-enoyl-[acyl-carrier protein] -> NAD+ + Palmitoyl-ACP (n-C16:0ACP)  (cytosol)
   Genes: BB95_RS15160
   MetaNetX MNXR74372

13. 3-oxoacyl-[acyl-carrier-protein] synthase (n-C18:0), EC 2.3.1.41
   H+ + Malonyl-[acyl-carrier protein] + Palmitoyl-ACP (n-C16:0ACP) -> 3-Oxooctadecanoyl-[acyl-carrier protein] + acyl carrier protein + CO2  (cytosol)
   Genes: (BB95_RS17310 or BB95_RS16470) and BB95_RS16490
   MetaNetX MNXR79893

14. 3-oxoacyl-[acyl-carrier-protein] reductase (n-C18:0), EC 1.1.1.100
   3-Oxooctadecanoyl-[acyl-carrier protein] + H+ + NADPH <-> (R)-3-Hydroxyoctadecanoyl-[acyl-carrier protein] + NADP+  (cytosol)
   Genes: BB95_RS17335 or BB95_RS16480
   MetaNetX MNXR27735

15. 3-hydroxyacyl-[acyl-carrier-protein] dehydratase (n-C18:0), EC 4.2.1.59
   (R)-3-Hydroxyoctadecanoyl-[acyl-carrier protein] -> H2O + trans-octadec-2-enoyl-[acyl-carrier protein]  (cytosol)
   MetaNetX MNXR27736

16. enoyl-[acyl-carrier-protein] reductase (NADH) (n-C18:0), EC 1.3.1.9
   H+ + NADH + trans-octadec-2-enoyl-[acyl-carrier protein] -> NAD+ + Octadecanoyl-ACP (n-C18:0ACP)  (cytosol)
   Genes: BB95_RS15160
   MetaNetX MNXR27738

17. 3-oxoacyl-[acyl-carrier-protein] synthase (n-C10:0), EC 2.3.1.41
   H+ + Malonyl-[acyl-carrier protein] + Octanoyl-ACP (n-C8:0ACP) -> 3-Oxodecanoyl-[acyl-carrier protein] + acyl carrier protein + CO2  (cytosol)
   Genes: (BB95_RS16490 and (BB95_RS17310 or BB95_RS16470)) or BB95_RS09810
   MetaNetX MNXR81380

18. 3-oxoacyl-[acyl-carrier-protein] reductase (n-C10:0), EC 1.1.1.100
   3-Oxodecanoyl-[acyl-carrier protein] + H+ + NADPH <-> (R)-3-Hydroxydecanoyl-[acyl-carrier protein] + NADP+  (cytosol)
   Genes: BB95_RS16480 or BB95_RS17335
   MetaNetX MNXR68183

19. 3-hydroxyacyl-[acyl-carrier-protein] dehydratase (n-C10:0), EC 4.2.1.59
   (R)-3-Hydroxydecanoyl-[acyl-carrier protein] -> H2O + trans-Dec-2-enoyl-[acyl-carrier protein]  (cytosol)
   MetaNetX MNXR68167

20. enoyl-[acyl-carrier-protein] reductase (NADH) (n-C10:0), EC 1.3.1.9
   H+ + NADH + trans-Dec-2-enoyl-[acyl-carrier protein] -> Decanoyl-ACP (n-C10:0ACP) + NAD+  (cytosol)
   Genes: BB95_RS15160
   MetaNetX MNXR68768

21. 3-oxoacyl-[acyl-carrier-protein] synthase (n-C12:0), EC 2.3.1.41
   Decanoyl-ACP (n-C10:0ACP) + H+ + Malonyl-[acyl-carrier protein] -> 3-Oxododecanoyl-[acyl-carrier protein] + acyl carrier protein + CO2  (cytosol)
   Genes: (BB95_RS16490 and (BB95_RS16470 or BB95_RS17310)) or BB95_RS09810
   MetaNetX MNXR81381

22. 3-oxoacyl-[acyl-carrier-protein] reductase (n-C12:0), EC 1.1.1.100
   3-Oxododecanoyl-[acyl-carrier protein] + H+ + NADPH <-> (R)-3-Hydroxydodecanoyl-[acyl-carrier protein] + NADP+  (cytosol)
   Genes: BB95_RS16480 or BB95_RS17335
   MetaNetX MNXR68184

23. 3-hydroxyacyl-[acyl-carrier-protein] dehydratase (n-C12:0), EC 4.2.1.59
   (R)-3-Hydroxydodecanoyl-[acyl-carrier protein] -> H2O + trans-Dodec-2-enoyl-[acyl-carrier protein]  (cytosol)
   MetaNetX MNXR68168

24. enoyl-[acyl-carrier-protein] reductase (NADH) (n-C12:0), EC 1.3.1.9
   H+ + NADH + trans-Dodec-2-enoyl-[acyl-carrier protein] -> Dodecanoyl-ACP (n-C12:0ACP) + NAD+  (cytosol)
   Genes: BB95_RS15160
   MetaNetX MNXR68770

25. 10-methyl-dodecanoyl-ACPmalonyl-[acyl-carrier-protein] C-acyltransferase (decarboxylating), EC 2.3.1.41
   10-methyl-dodecanoyl-ACP + H+ + Malonyl-[acyl-carrier protein] -> 12-methyl-3-oxo-tetra-decanoyl-ACP + acyl carrier protein + CO2  (cytosol)
   Genes: BB95_RS16490 and (BB95_RS16470 or BB95_RS17310)
   MetaNetX MNXR47558

26. 12-methyl-3-oxo-tetra-decanoyl-ACPNADP+ oxidoreductase, EC 1.1.1.100
   12-methyl-3-oxo-tetra-decanoyl-ACP + H+ + NADPH <-> 12-methyl-3-hydroxy-tetra-decanoyl-ACP + NADP+  (cytosol)
   Genes: BB95_RS17335 or BB95_RS16480
   MetaNetX MNXR27650

27. 12-methyl-3-hydroxy-tetra-decanoyl-ACP hydro-lyase, EC 4.2.1.59
   12-methyl-3-hydroxy-tetra-decanoyl-ACP -> 12-methyl-trans-tetra-dec-2-enoyl-ACP + H2O  (cytosol)
   MetaNetX MNXR27651

28. 12-methyl-trans-tetra-dec-2-enoyl-ACPNAD+ oxidoreductase (A-specific), EC 1.3.1.9
   12-methyl-trans-tetra-dec-2-enoyl-ACP + H+ + NADH -> 12-methyl-tetra-decanoyl-ACP + NAD+  (cytosol)
   Genes: BB95_RS15160
   MetaNetX MNXR27711

29. 12-methyl-tetra-decanoyl-ACPmalonyl-[acyl-carrier-protein] C-acyltransferase (decarboxylating), EC 2.3.1.41
   12-methyl-tetra-decanoyl-ACP + H+ + Malonyl-[acyl-carrier protein] -> 14-methyl-3-oxo-hexa-decanoyl-ACP + acyl carrier protein + CO2  (cytosol)
   Genes: BB95_RS16490 and (BB95_RS16470 or BB95_RS17310)
   MetaNetX MNXR47559

30. 14-methyl-3-oxo-hexa-decanoyl-ACPNADP+ oxidoreductase, EC 1.1.1.100
   14-methyl-3-oxo-hexa-decanoyl-ACP + H+ + NADPH <-> 14-methyl-3-hydroxy-hexa-decanoyl-ACP + NADP+  (cytosol)
   Genes: BB95_RS16480 or BB95_RS17335
   MetaNetX MNXR27654

31. 14-methyl-3-hydroxy-hexa-decanoyl-ACP hydro-lyase, EC 4.2.1.59
   14-methyl-3-hydroxy-hexa-decanoyl-ACP -> 14-methyl-trans-hexa-dec-2-enoyl-ACP + H2O  (cytosol)
   MetaNetX MNXR27655

32. 14-methyl-trans-hexa-dec-2-enoyl-ACPNAD+ oxidoreductase (A-specific), EC 1.3.1.9
   14-methyl-trans-hexa-dec-2-enoyl-ACP + H+ + NADH -> 14-methyl-hexa-decanoyl-ACP + NAD+  (cytosol)
   Genes: BB95_RS15160
   MetaNetX MNXR27712

33. 11-methyl-dodecanoyl-ACPmalonyl-[acyl-carrier-protein] C-acyltransferase (decarboxylating), EC 2.3.1.41
   11-methyl-dodecanoyl-ACP + H+ + Malonyl-[acyl-carrier protein] -> 13-methyl-3-oxo-tetra-decanoyl-ACP + acyl carrier protein + CO2  (cytosol)
   Genes: (BB95_RS16470 or BB95_RS17310) and BB95_RS16490
   MetaNetX MNXR47565

34. 13-methyl-3-oxo-tetra-decanoyl-ACPNADP+ oxidoreductase, EC 1.1.1.100
   13-methyl-3-oxo-tetra-decanoyl-ACP + H+ + NADPH <-> 13-methyl-3-hydroxy-tetra-decanoyl-ACP + NADP+  (cytosol)
   Genes: BB95_RS17335 or BB95_RS16480
   MetaNetX MNXR27675

35. 13-methyl-3-hydroxy-tetra-decanoyl-ACP hydro-lyase, EC 4.2.1.59
   13-methyl-3-hydroxy-tetra-decanoyl-ACP -> 13-methyl-trans-tetra-dec-2-enoyl-ACP + H2O  (cytosol)
   MetaNetX MNXR27676

36. 13-methyl-trans-tetra-dec-2-enoyl-ACPNAD+ oxidoreductase (A-specific), EC 1.3.1.9
   13-methyl-trans-tetra-dec-2-enoyl-ACP + H+ + NADH -> 13-methyl-tetra-decanoyl-ACP + NAD+  (cytosol)
   Genes: BB95_RS15160
   MetaNetX MNXR27717

37. 13-methyl-tetra-decanoyl-ACPmalonyl-[acyl-carrier-protein] C-acyltransferase (decarboxylating), EC 2.3.1.41
   13-methyl-tetra-decanoyl-ACP + H+ + Malonyl-[acyl-carrier protein] -> 15-methyl-3-oxo-hexa-decanoyl-ACP + acyl carrier protein + CO2  (cytosol)
   Genes: (BB95_RS16470 or BB95_RS17310) and BB95_RS16490
   MetaNetX MNXR47566

38. 15-methyl-3-oxo-hexa-decanoyl-ACPNADP+ oxidoreductase, EC 1.1.1.100
   15-methyl-3-oxo-hexa-decanoyl-ACP + H+ + NADPH <-> 15-methyl-3-hydroxy-hexa-decanoyl-ACP + NADP+  (cytosol)
   Genes: BB95_RS17335 or BB95_RS16480
   MetaNetX MNXR27679

39. 15-methyl-3-hydroxy-hexa-decanoyl-ACP hydro-lyase, EC 4.2.1.59
   15-methyl-3-hydroxy-hexa-decanoyl-ACP -> 15-methyl-trans-hexa-dec-2-enoyl-ACP + H2O  (cytosol)
   MetaNetX MNXR27680

40. 15-methyl-trans-hexa-dec-2-enoyl-ACPNAD+ oxidoreductase (A-specific), EC 1.3.1.9
   15-methyl-trans-hexa-dec-2-enoyl-ACP + H+ + NADH -> 15-methyl-hexa-decanoyl-ACP + NAD+  (cytosol)
   Genes: BB95_RS15160
   MetaNetX MNXR27718

41. 12-methyl-tridecanoyl-ACPmalonyl-[acyl-carrier-protein] C-acyltransferase (decarboxylating), EC 2.3.1.41
   12-methyl-tridecanoyl-ACP + H+ + Malonyl-[acyl-carrier protein] -> 14-methyl-3-oxo-pentadecanoyl-ACP + acyl carrier protein + CO2  (cytosol)
   Genes: BB95_RS16490 and (BB95_RS17310 or BB95_RS16470)
   MetaNetX MNXR47573

42. 14-methyl-3-oxo-pentadecanoyl-ACPNADP+ oxidoreductase, EC 1.1.1.100
   14-methyl-3-oxo-pentadecanoyl-ACP + H+ + NADPH <-> 14-methyl-3-hydroxy-pentadecanoyl-ACP + NADP+  (cytosol)
   Genes: BB95_RS16480 or BB95_RS17335
   MetaNetX MNXR27704

43. 2-methylpropionyl-ACPmalonyl-[acyl-carrier-protein] C-acyltransferase (decarboxylating), EC 2.3.1.41
   2-methylpropionyl-ACP,isobutyryl-ACP + H+ + Malonyl-[acyl-carrier protein] -> 4-methyl-3-oxo-pentanoyl-ACP + acyl carrier protein + CO2  (cytosol)
   Genes: BB95_RS16490 and (BB95_RS17310 or BB95_RS16470)
   MetaNetX MNXR47568

44. 4-methyl-3-oxo-pentanoyl-ACPNADP+ oxidoreductase, EC 1.1.1.100
   4-methyl-3-oxo-pentanoyl-ACP + H+ + NADPH <-> 4-methyl-3-hydroxy-pentanoyl-ACP + NADP+  (cytosol)
   Genes: BB95_RS17335 or BB95_RS16480
   MetaNetX MNXR27684

45. 3-methylbutanoyl-ACPmalonyl-[acyl-carrier-protein] C-acyltransferase (decarboxylating), EC 2.3.1.41
   3-methylbutanoyl-ACP,isovaleryl-ACP + H+ + Malonyl-[acyl-carrier protein] -> 5-methyl-3-oxo-hexanoyl-ACP + acyl carrier protein + CO2  (cytosol)
   Genes: (BB95_RS16470 or BB95_RS17310) and BB95_RS16490
   MetaNetX MNXR47561

46. 5-methyl-3-oxo-hexanoyl-ACPNADP+ oxidoreductase, EC 1.1.1.100
   5-methyl-3-oxo-hexanoyl-ACP + H+ + NADPH <-> 5-methyl-3-hydroxy-hexanoyl-ACP + NADP+  (cytosol)
   Genes: BB95_RS17335 or BB95_RS16480
   MetaNetX MNXR27659

47. 5-methyl-3-hydroxy-hexanoyl-ACP hydro-lyase, EC 4.2.1.59
   5-methyl-3-hydroxy-hexanoyl-ACP -> 5-methyl-trans-hex-2-enoyl-ACP + H2O  (cytosol)
   MetaNetX MNXR27660

48. 5-methyl-trans-hex-2-enoyl-ACPNAD+ oxidoreductase (A-specific), EC 1.3.1.9
   5-methyl-trans-hex-2-enoyl-ACP + H+ + NADH -> 5-methyl-hexanoyl-ACP + NAD+  (cytosol)
   Genes: BB95_RS15160
   MetaNetX MNXR27713

49. 5-methyl-hexanoyl-ACPmalonyl-[acyl-carrier-protein] C-acyltransferase (decarboxylating), EC 2.3.1.41
   5-methyl-hexanoyl-ACP + H+ + Malonyl-[acyl-carrier protein] -> 7-methyl-3-oxo-octanoyl-ACP + acyl carrier protein + CO2  (cytosol)
   Genes: (BB95_RS17310 or BB95_RS16470) and BB95_RS16490
   MetaNetX MNXR47562

50. 7-methyl-3-oxo-octanoyl-ACPNADP+ oxidoreductase, EC 1.1.1.100
   7-methyl-3-oxo-octanoyl-ACP + H+ + NADPH <-> 7-methyl-3-hydroxy-octanoyl-ACP + NADP+  (cytosol)
   Genes: BB95_RS16480 or BB95_RS17335
   MetaNetX MNXR27663

51. 7-methyl-3-hydroxy-octanoyl-ACP hydro-lyase, EC 4.2.1.59
   7-methyl-3-hydroxy-octanoyl-ACP -> 7-methyl-trans-oct-2-enoyl-ACP + H2O  (cytosol)
   MetaNetX MNXR27664

52. 7-methyl-trans-oct-2-enoyl-ACPNAD+ oxidoreductase (A-specific), EC 1.3.1.9
   7-methyl-trans-oct-2-enoyl-ACP + H+ + NADH -> 7-methyl-octanoyl-ACP + NAD+  (cytosol)
   Genes: BB95_RS15160
   MetaNetX MNXR27714

53. 7-methyl-octanoyl-ACPmalonyl-[acyl-carrier-protein] C-acyltransferase (decarboxylating), EC 2.3.1.41
   7-methyl-octanoyl-ACP + H+ + Malonyl-[acyl-carrier protein] -> 9-methyl-3-oxo-decanoyl-ACP + acyl carrier protein + CO2  (cytosol)
   Genes: (BB95_RS16470 or BB95_RS17310) and BB95_RS16490
   MetaNetX MNXR47563

54. 9-methyl-3-oxo-decanoyl-ACPNADP+ oxidoreductase, EC 1.1.1.100
   9-methyl-3-oxo-decanoyl-ACP + H+ + NADPH <-> 9-methyl-3-hydroxy-decanoyl-ACP + NADP+  (cytosol)
   Genes: BB95_RS17335 or BB95_RS16480
   MetaNetX MNXR27667

55. 9-methyl-3-hydroxy-decanoyl-ACP hydro-lyase, EC 4.2.1.59
   9-methyl-3-hydroxy-decanoyl-ACP -> 9-methyl-trans-dec-2-enoyl-ACP + H2O  (cytosol)
   MetaNetX MNXR27668

56. 9-methyl-trans-dec-2-enoyl-ACPNAD+ oxidoreductase (A-specific), EC 1.3.1.9
   9-methyl-trans-dec-2-enoyl-ACP + H+ + NADH -> 9-methyl-decanoyl-ACP + NAD+  (cytosol)
   Genes: BB95_RS15160
   MetaNetX MNXR27715

57. 9-methyl-decanoyl-ACPmalonyl-[acyl-carrier-protein] C-acyltransferase (decarboxylating), EC 2.3.1.41
   9-methyl-decanoyl-ACP + H+ + Malonyl-[acyl-carrier protein] -> 11-methyl-3-oxo-dodecanoyl-ACP + acyl carrier protein + CO2  (cytosol)
   Genes: BB95_RS16490 and (BB95_RS17310 or BB95_RS16470)
   MetaNetX MNXR47564

58. 11-methyl-3-oxo-dodecanoyl-ACPNADP+ oxidoreductase, EC 1.1.1.100
   11-methyl-3-oxo-dodecanoyl-ACP + H+ + NADPH <-> 11-methyl-3-hydroxy-dodecanoyl-ACP + NADP+  (cytosol)
   Genes: BB95_RS17335 or BB95_RS16480
   MetaNetX MNXR27671

59. 11-methyl-3-hydroxy-dodecanoyl-ACP hydro-lyase, EC 4.2.1.59
   11-methyl-3-hydroxy-dodecanoyl-ACP -> 11-methyl-trans-dodec-2-enoyl-ACP + H2O  (cytosol)
   MetaNetX MNXR27672

60. 11-methyl-trans-dodec-2-enoyl-ACPNAD+ oxidoreductase (A-specific), EC 1.3.1.9
   11-methyl-trans-dodec-2-enoyl-ACP + H+ + NADH -> 11-methyl-dodecanoyl-ACP + NAD+  (cytosol)
   Genes: BB95_RS15160
   MetaNetX MNXR27716

61. 4-methyl-3-oxo-hexanoyl-ACPmalonyl-[acyl-carrier-protein] C-acyltransferase (decarboxylating), EC 2.3.1.41
   2-methylbutanoyl-ACP,2-methylbutyryl-ACP + H+ + Malonyl-[acyl-carrier protein] -> 4-methyl-3-oxo-hexanoyl-ACP + acyl carrier protein + CO2  (cytosol)
   Genes: BB95_RS16490 and (BB95_RS17310 or BB95_RS16470)
   MetaNetX MNXR47554

62. 4-methyl-3-oxo-hexanoyl-ACPNADP+ oxidoreductase, EC 1.1.1.100
   4-methyl-3-oxo-hexanoyl-ACP + H+ + NADPH <-> 4-methyl-3-hydroxy-hexanoyl-ACP + NADP+  (cytosol)
   Genes: BB95_RS16480 or BB95_RS17335
   MetaNetX MNXR27634

63. 4-methyl-3-hydroxy-hexanoyl-ACP hydro-lyase, EC 4.2.1.59
   4-methyl-3-hydroxy-hexanoyl-ACP -> 4-methyl-trans-hex-2-enoyl-ACP + H2O  (cytosol)
   MetaNetX MNXR27635

64. 4-methyl-trans-hex-2-enoyl-ACPNAD+ oxidoreductase (A-specific), EC 1.3.1.9
   4-methyl-trans-hex-2-enoyl-ACP + H+ + NADH -> 4-methyl-hexanoyl-ACP + NAD+  (cytosol)
   Genes: BB95_RS15160
   MetaNetX MNXR27707

65. 4-methyl-hexanoyl-ACPmalonyl-[acyl-carrier-protein] C-acyltransferase (decarboxylating), EC 2.3.1.41
   4-methyl-hexanoyl-ACP + H+ + Malonyl-[acyl-carrier protein] -> 6-methyl-3-oxo-octanoyl-ACP + acyl carrier protein + CO2  (cytosol)
   Genes: (BB95_RS17310 or BB95_RS16470) and BB95_RS16490
   MetaNetX MNXR47555

66. 6-methyl-3-oxo-octanoyl-ACPNADP+ oxidoreductase, EC 1.1.1.100
   6-methyl-3-oxo-octanoyl-ACP + H+ + NADPH <-> 6-methyl-3-hydroxy-octanoyl-ACP + NADP+  (cytosol)
   Genes: BB95_RS16480 or BB95_RS17335
   MetaNetX MNXR27638

67. 6-methyl-3-hydroxy-octanoyl-ACP hydro-lyase, EC 4.2.1.59
   6-methyl-3-hydroxy-octanoyl-ACP -> 6-methyl-trans-oct-2-enoyl-ACP + H2O  (cytosol)
   MetaNetX MNXR27639

68. 6-methyl-trans-oct-2-enoyl-ACPNAD+ oxidoreductase (A-specific), EC 1.3.1.9
   6-methyl-trans-oct-2-enoyl-ACP + H+ + NADH -> 6-methyl-octanoyl-ACP + NAD+  (cytosol)
   Genes: BB95_RS15160
   MetaNetX MNXR27708

69. 6-methyl-octanoyl-ACPmalonyl-[acyl-carrier-protein] C-acyltransferase (decarboxylating), EC 2.3.1.41
   6-methyl-octanoyl-ACP + H+ + Malonyl-[acyl-carrier protein] -> 8-methyl-3-oxo-decanoyl-ACP + acyl carrier protein + CO2  (cytosol)
   Genes: (BB95_RS17310 or BB95_RS16470) and BB95_RS16490
   MetaNetX MNXR47556

70. 8-methyl-3-oxo-decanoyl-ACPNADP+ oxidoreductase, EC 1.1.1.100
   8-methyl-3-oxo-decanoyl-ACP + H+ + NADPH <-> 8-methyl-3-hydroxy-decanoyl-ACP + NADP+  (cytosol)
   Genes: BB95_RS17335 or BB95_RS16480
   MetaNetX MNXR27642

71. 8-methyl-3-hydroxy-decanoyl-ACP hydro-lyase, EC 4.2.1.59
   8-methyl-3-hydroxy-decanoyl-ACP -> 8-methyl-trans-dec-2-enoyl-ACP + H2O  (cytosol)
   MetaNetX MNXR27643

72. 8-methyl-trans-dec-2-enoyl-ACPNAD+ oxidoreductase (A-specific), EC 1.3.1.9
   8-methyl-trans-dec-2-enoyl-ACP + H+ + NADH -> 8-methyl-decanoyl-ACP + NAD+  (cytosol)
   Genes: BB95_RS15160
   MetaNetX MNXR27709

73. 8-methyl-decanoyl-ACPmalonyl-[acyl-carrier-protein] C-acyltransferase (decarboxylating), EC 2.3.1.41
   8-methyl-decanoyl-ACP + H+ + Malonyl-[acyl-carrier protein] -> 10-methyl-3-oxo-dodecanoyl-ACP + acyl carrier protein + CO2  (cytosol)
   Genes: BB95_RS16490 and (BB95_RS16470 or BB95_RS17310)
   MetaNetX MNXR47557

74. 10-methyl-3-oxo-dodecanoyl-ACPNADP+ oxidoreductase, EC 1.1.1.100
   10-methyl-3-oxo-dodecanoyl-ACP + H+ + NADPH <-> 10-methyl-3-hydroxy-dodecanoyl-ACP + NADP+  (cytosol)
   Genes: BB95_RS17335 or BB95_RS16480
   MetaNetX MNXR27646

75. 10-methyl-3-hydroxy-dodecanoyl-ACP hydro-lyase, EC 4.2.1.59
   10-methyl-3-hydroxy-dodecanoyl-ACP -> 10-methyl-trans-dodec-2-enoyl-ACP + H2O  (cytosol)
   MetaNetX MNXR27647

76. 10-methyl-trans-dodec-2-enoyl-ACPNAD+ oxidoreductase (A-specific), EC 1.3.1.9
   10-methyl-trans-dodec-2-enoyl-ACP + H+ + NADH -> 10-methyl-dodecanoyl-ACP + NAD+  (cytosol)
   Genes: BB95_RS15160
   MetaNetX MNXR27710

77. 4-methyl-pentanoyl-ACPmalonyl-[acyl-carrier-protein] C-acyltransferase (decarboxylating), EC 2.3.1.41
   4-methyl-pentanoyl-ACP + H+ + Malonyl-[acyl-carrier protein] -> 6-methyl-3-oxo-heptanoyl-ACP + acyl carrier protein + CO2  (cytosol)
   Genes: (BB95_RS16470 or BB95_RS17310) and BB95_RS16490
   MetaNetX MNXR47569

78. 6-methyl-3-oxo-heptanoyl-ACPNADP+ oxidoreductase, EC 1.1.1.100
   6-methyl-3-oxo-heptanoyl-ACP + H+ + NADPH <-> 6-methyl-3-hydroxy-heptanoyl-ACP + NADP+  (cytosol)
   Genes: BB95_RS17335 or BB95_RS16480
   MetaNetX MNXR27688

79. 3-oxoacyl-[acyl-carrier-protein] synthase (n-C6:0), EC 2.3.1.41
   Butyryl-ACP (n-C4:0ACP) + H+ + Malonyl-[acyl-carrier protein] -> 3-Oxohexanoyl-[acyl-carrier protein] + acyl carrier protein + CO2  (cytosol)
   Genes: ((BB95_RS17310 or BB95_RS16470) and BB95_RS16490) or BB95_RS09810
   MetaNetX MNXR81385

80. 3-oxoacyl-[acyl-carrier-protein] reductase (n-C6:0), EC 1.1.1.100
   3-Oxohexanoyl-[acyl-carrier protein] + H+ + NADPH <-> (R)-3-Hydroxyhexanoyl-[acyl-carrier protein] + NADP+  (cytosol)
   Genes: BB95_RS17335 or BB95_RS16480
   MetaNetX MNXR68190

81. 3-hydroxyacyl-[acyl-carrier-protein] dehydratase (n-C6:0), EC 4.2.1.59
   (R)-3-Hydroxyhexanoyl-[acyl-carrier protein] -> H2O + trans-Hex-2-enoyl-[acyl-carrier protein]  (cytosol)
   MetaNetX MNXR68177

82. enoyl-[acyl-carrier-protein] reductase (NADH) (n-C6:0), EC 1.3.1.9
   H+ + NADH + trans-Hex-2-enoyl-[acyl-carrier protein] -> Hexanoyl-ACP (n-C6:0ACP) + NAD+  (cytosol)
   Genes: BB95_RS15160
   MetaNetX MNXR68780

83. 3-oxoacyl-[acyl-carrier-protein] synthase (n-C8:0), EC 2.3.1.41
   H+ + Hexanoyl-ACP (n-C6:0ACP) + Malonyl-[acyl-carrier protein] -> 3-Oxooctanoyl-[acyl-carrier protein] + acyl carrier protein + CO2  (cytosol)
   Genes: ((BB95_RS16470 or BB95_RS17310) and BB95_RS16490) or BB95_RS09810
   MetaNetX MNXR81386

84. 3-oxoacyl-[acyl-carrier-protein] reductase (n-C8:0), EC 1.1.1.100
   3-Oxooctanoyl-[acyl-carrier protein] + H+ + NADPH <-> (R)-3-Hydroxyoctanoyl-[acyl-carrier protein] + NADP+  (cytosol)
   Genes: BB95_RS16480 or BB95_RS17335
   MetaNetX MNXR68191

85. 3-hydroxyacyl-[acyl-carrier-protein] dehydratase (n-C8:0), EC 4.2.1.59
   (R)-3-Hydroxyoctanoyl-[acyl-carrier protein] -> H2O + trans-Oct-2-enoyl-[acyl-carrier protein]  (cytosol)
   MetaNetX MNXR68178

86. enoyl-[acyl-carrier-protein] reductase (NADH) (n-C8:0), EC 1.3.1.9
   H+ + NADH + trans-Oct-2-enoyl-[acyl-carrier protein] -> NAD+ + Octanoyl-ACP (n-C8:0ACP)  (cytosol)
   Genes: BB95_RS15160
   MetaNetX MNXR68782

87. 6-methyl-heptanoyl-ACPmalonyl-[acyl-carrier-protein] C-acyltransferase (decarboxylating), EC 2.3.1.41
   6-methyl-heptanoyl-ACP + H+ + Malonyl-[acyl-carrier protein] -> 8-methyl-3-oxo-nonanoyl-ACP + acyl carrier protein + CO2  (cytosol)
   Genes: BB95_RS16490 and (BB95_RS17310 or BB95_RS16470)
   MetaNetX MNXR47570

88. 8-methyl-3-oxo-nonanoyl-ACPNADP+ oxidoreductase, EC 1.1.1.100
   8-methyl-3-oxo-nonanoyl-ACP + H+ + NADPH <-> 8-methyl-3-hydroxy-nonanoyl-ACP + NADP+  (cytosol)
   Genes: BB95_RS17335 or BB95_RS16480
   MetaNetX MNXR27692

89. 8-methyl-nonanoyl-ACPmalonyl-[acyl-carrier-protein] C-acyltransferase (decarboxylating), EC 2.3.1.41
   8-methyl-nonanoyl-ACP + H+ + Malonyl-[acyl-carrier protein] -> 10-methyl-3-oxo-undecanoyl-ACP + acyl carrier protein + CO2  (cytosol)
   Genes: (BB95_RS16470 or BB95_RS17310) and BB95_RS16490
   MetaNetX MNXR47571

90. 10-methyl-3-oxo-undecanoyl-ACPNADP+ oxidoreductase, EC 1.1.1.100
   10-methyl-3-oxo-undecanoyl-ACP + H+ + NADPH <-> 10-methyl-3-hydroxy-undecanoyl-ACP + NADP+  (cytosol)
   Genes: BB95_RS16480 or BB95_RS17335
   MetaNetX MNXR27696

91. beta-ketoacyl-ACP synthase, EC 2.3.1.41
   Acetyl-ACP + H+ + Malonyl-[acyl-carrier protein] -> acyl carrier protein + Acetoacetyl-ACP + CO2  (cytosol)
   Genes: ((BB95_RS17310 or BB95_RS16470) and BB95_RS16490) or BB95_RS09810
   MetaNetX MNXR83172

92. 3-oxoacyl-[acyl-carrier-protein] reductase (n-C4:0), EC 1.1.1.100
   Acetoacetyl-ACP + H+ + NADPH <-> (3R)-3-Hydroxyacyl-[acyl-carrier protein] + NADP+  (cytosol)
   Genes: BB95_RS16480 or BB95_RS17335
   MetaNetX MNXR74285

93. 3-hydroxyacyl-[acyl-carrier-protein] dehydratase (n-C4:0), EC 4.2.1.59
   (3R)-3-Hydroxyacyl-[acyl-carrier protein] -> But-2-enoyl-[acyl-carrier protein] + H2O  (cytosol)
   MetaNetX MNXR71008

94. enoyl-[acyl-carrier-protein] reductase (NADH) (n-C4:0), EC 1.3.1.9
   But-2-enoyl-[acyl-carrier protein] + H+ + NADH -> Butyryl-ACP (n-C4:0ACP) + NAD+  (cytosol)
   Genes: BB95_RS15160

95. 12-methyl-trans-tridec-2-enoyl-ACPNAD+ oxidoreductase (A-specific), EC 1.3.1.9
   12-methyl-trans-tridec-2-enoyl-ACP + H+ + NADH -> 12-methyl-tridecanoyl-ACP + NAD+  (cytosol)
   Genes: BB95_RS15160
   MetaNetX MNXR27723

96. 14-methyl-trans-pentadec-2-enoyl-ACPNAD+ oxidoreductase (A-specific), EC 1.3.1.9
   14-methyl-trans-pentadec-2-enoyl-ACP + H+ + NADH -> 14-methyl-pentadecanoyl-ACP + NAD+  (cytosol)
   Genes: BB95_RS15160
   MetaNetX MNXR27724

97. 4-methyl-trans-pent-2-enoyl-ACPNAD+ oxidoreductase (A-specific), EC 1.3.1.9
   4-methyl-trans-pent-2-enoyl-ACP + H+ + NADH -> 4-methyl-pentanoyl-ACP + NAD+  (cytosol)
   Genes: BB95_RS15160
   MetaNetX MNXR27719

98. 6-methyl-trans-hept-2-enoyl-ACPNAD+ oxidoreductase (A-specific), EC 1.3.1.9
   6-methyl-trans-hept-2-enoyl-ACP + H+ + NADH -> 6-methyl-heptanoyl-ACP + NAD+  (cytosol)
   Genes: BB95_RS15160
   MetaNetX MNXR27720

99. 8-methyl-trans-non-2-enoyl-ACPNAD+ oxidoreductase (A-specific), EC 1.3.1.9
   8-methyl-trans-non-2-enoyl-ACP + H+ + NADH -> 8-methyl-nonanoyl-ACP + NAD+  (cytosol)
   Genes: BB95_RS15160
   MetaNetX MNXR27721

100. 3-hydroxyacyl-CoA dehydratase (3-hydroxyisobutyryl-CoA), EC 4.2.1.17
   2-Methylprop-2-enoyl-CoA + H2O -> (S)-3-Hydroxyisobutyryl-CoA  (cytosol)
   Genes: BB95_RS02645 or BB95_RS09730
   MetaNetX MNXR32870

101. 2-Methylprop-2-enoyl-CoA (2-Methylbut-2-enoyl-CoA), EC 4.2.1.17
   2-methylcrotonoyl-CoA(4-) + H2O <-> (2S,3S)-3-hydroxy-2-methylbutanoyl-CoA(4-)  (cytosol)
   Genes: BB95_RS02645 or BB95_RS09730
   MetaNetX MNXR1873

102. 3-hydroxyacyl-CoA dehydrogenase (2-Methylacetoacetyl-CoA), EC 1.1.1.35
   (2S,3S)-3-hydroxy-2-methylbutanoyl-CoA(4-) + NAD+ <-> 2-methylacetoacetyl-CoA(4-) + H+ + NADH  (cytosol)
   Genes: ((BB95_RS09730 or BB95_RS02645) and unknown gene) or (BB95_RS02645 or BB95_RS09730)
   MetaNetX MNXR2909

103. Fatty-Acid- Coenzyme A Ligase (Tetradecanoate), EC 6.2.1.3
   ATP + CoA + tetradecanoate (n-C14:0) -> AMP + Diphosphate + Tetradecanoyl-CoA (n-C14:0CoA)  (cytosol)
   Genes: WP_032102015.1 or BB95_RS12695

104. C160 Fatty Acid Activation, EC 6.2.1.3
   ATP + CoA + Hexadecanoate (n-C16:0) -> AMP + Palmitoyl-CoA (n-C16:0CoA) + Diphosphate  (cytosol)
   Genes: BB95_RS12695 or WP_032102015.1

105. Fatty-Acid- Coenzyme A Ligase (Hexadecenoate)
   ATP + CoA + Hexadecenoate (n-C16:1) <-> AMP + Hexadecenoyl-CoA (n-C16:1CoA) + Diphosphate  (cytosol)
   Genes: WP_032102015.1 or BB95_RS12695
   MetaNetX MNXR99156

106. C180 Fatty Acid Activation, EC 6.2.1.3
   ATP + CoA + octadecanoate (n-C18:0) -> AMP + Diphosphate + Stearoyl-CoA (n-C18:0CoA)  (cytosol)
   Genes: BB95_RS12695 or WP_032102015.1

107. C181 Fatty Acid Activation, EC 6.2.1.3
   ATP + CoA + octadecenoate (n-C18:1) -> AMP + Octadecenoyl-CoA (n-C18:1CoA) + Diphosphate  (cytosol)
   Genes: WP_032102015.1 or BB95_RS12695

108. fatty-acid--CoA ligase (ANTEISO15), EC 6.2.1.3
   ATP + CoA + Fatty acid (Anteiso-C15:0) <-> fa4coa,Anteiso-C15:0 CoA Anteisopentadecanoyl-CoA + AMP + Diphosphate  (cytosol)
   Genes: WP_032102015.1 or BB95_RS12695
   MetaNetX MNXR27602

109. fatty-acid--CoA ligase (ANTEISO17), EC 6.2.1.3
   ATP + CoA + Fatty acid (Anteiso-C17:0) <-> fa12coa,Anteiso-C17:0 CoA Anteisoheptadecanoyl-CoA + AMP + Diphosphate  (cytosol)
   Genes: WP_032102015.1 or BB95_RS12695
   MetaNetX MNXR27605

110. fatty-acid--CoA ligase (ISO14), EC 6.2.1.3
   ATP + CoA + Fatty acid (Iso-C14:0) <-> AMP + fa1coa,Iso-C14:0 CoA Isotetradecanoyl-CoA + Diphosphate  (cytosol)
   Genes: WP_032102015.1 or BB95_RS12695
   MetaNetX MNXR27601

111. fatty-acid--CoA ligase (ISO15), EC 6.2.1.3
   ATP + CoA + Fatty acid (Iso-C15:0) <-> AMP + fa3coa,Iso-C15:0 CoA Isopentadecanoyl-CoA + Diphosphate  (cytosol)
   Genes: WP_032102015.1 or BB95_RS12695
   MetaNetX MNXR27603

112. fatty-acid--CoA ligase (ISO16), EC 6.2.1.3
   ATP + CoA + Fatty acid (iso-C16:0) <-> AMP + fa6coa,Iso-C16:0 CoA Isohexadecanoyl-CoA + Diphosphate  (cytosol)
   Genes: BB95_RS12695 or WP_032102015.1
   MetaNetX MNXR27604

113. fatty-acid--CoA ligase (ISO17), EC 6.2.1.3
   ATP + CoA + Fatty acid (Iso-C17:0) <-> AMP + fa11coa, Iso-C17:0 CoA Isoheptadecanoyl-CoA + Diphosphate  (cytosol)
   Genes: BB95_RS12695 or WP_032102015.1
   MetaNetX MNXR27606

114. 3-hydroxyacyl-CoA dehydrogenase (acetoacetyl-CoA), EC 1.1.1.35
   Acetoacetyl-CoA + H+ + NADH <-> (S)-3-hydroxybutanoyl-CoA(4-) + NAD+  (cytosol)
   Genes: (unknown gene and (BB95_RS02645 or BB95_RS09730)) or (BB95_RS09730 or BB95_RS02645)
   MetaNetX MNXR2899

115. 3-hydroxyacyl-CoA dehydratase (3-hydroxybutanoyl-CoA), EC 4.2.1.17
   (S)-3-hydroxybutanoyl-CoA(4-) <-> crotonoyl-CoA(4-) + H2O  (cytosol)
   Genes: BB95_RS09730 or BB95_RS02645
   MetaNetX MNXR1863

116. 3-hydroxyacyl-CoA dehydrogenase (3-oxohexanoyl-CoA), EC 1.1.1.35
   3-Oxohexanoyl-CoA + H+ + NADH <-> (S)-3-Hydroxyhexanoyl-CoA + NAD+  (cytosol)
   Genes: ((BB95_RS09730 or BB95_RS02645) and unknown gene) or (BB95_RS09730 or BB95_RS02645)
   MetaNetX MNXR2901

117. 3-hydroxyacyl-CoA dehydrogenase (3-oxooctanoyl-CoA), EC 1.1.1.35
   3-Oxooctanoyl-CoA + H+ + NADH <-> (S)-3-Hydroxyoctanoyl-CoA + NAD+  (cytosol)
   Genes: ((BB95_RS09730 or BB95_RS02645) and unknown gene) or (BB95_RS02645 or BB95_RS09730)
   MetaNetX MNXR2902

118. 3-hydroxyacyl-CoA dehydratase (3-hydroxyoctanoyl-CoA), EC 4.2.1.17
   (S)-3-Hydroxyoctanoyl-CoA <-> H2O + trans-Oct-2-enoyl-CoA  (cytosol)
   Genes: BB95_RS02645 or BB95_RS09730
   MetaNetX MNXR1867

119. 3-hydroxyacyl-CoA dehydrogenase (3-oxodecanoyl-CoA), EC 1.1.1.35
   3-Oxodecanoyl-CoA + H+ + NADH <-> (S)-3-Hydroxydecanoyl-CoA + NAD+  (cytosol)
   Genes: ((BB95_RS09730 or BB95_RS02645) and unknown gene) or (BB95_RS09730 or BB95_RS02645)
   MetaNetX MNXR2903

120. 3-hydroxyacyl-CoA dehydratase (3-hydroxydecanoyl-CoA), EC 4.2.1.17
   (S)-3-Hydroxydecanoyl-CoA <-> trans-Dec-2-enoyl-CoA + H2O  (cytosol)
   Genes: BB95_RS02645 or BB95_RS09730
   MetaNetX MNXR1868

121. 3-hydroxyacyl-CoA dehydrogenase (3-oxododecanoyl-CoA), EC 1.1.1.35
   3-Oxododecanoyl-CoA + H+ + NADH <-> (S)-3-Hydroxydodecanoyl-CoA + NAD+  (cytosol)
   Genes: ((BB95_RS02645 or BB95_RS09730) and unknown gene) or (BB95_RS02645 or BB95_RS09730)
   MetaNetX MNXR2904

122. 3-hydroxyacyl-CoA dehydratase (3-hydroxydodecanoyl-CoA), EC 4.2.1.17
   (S)-3-Hydroxydodecanoyl-CoA <-> trans-Dodec-2-enoyl-CoA + H2O  (cytosol)
   Genes: BB95_RS09730 or BB95_RS02645
   MetaNetX MNXR1869

123. 3-hydroxyacyl-CoA dehydrogenase (3-oxotetradecanoyl-CoA), EC 1.1.1.35
   3-Oxotetradecanoyl-CoA + H+ + NADH <-> (S)-3-Hydroxytetradecanoyl-CoA + NAD+  (cytosol)
   Genes: (unknown gene and (BB95_RS02645 or BB95_RS09730)) or (BB95_RS09730 or BB95_RS02645)
   MetaNetX MNXR2905

124. 3-hydroxyacyl-CoA dehydratase (3-hydroxytetradecanoyl-CoA), EC 4.2.1.17
   (S)-3-Hydroxytetradecanoyl-CoA <-> H2O + trans-Tetradec-2-enoyl-CoA  (cytosol)
   Genes: BB95_RS02645 or BB95_RS09730
   MetaNetX MNXR1870

125. 3-hydroxyacyl-CoA dehydrogenase (3-oxohexadecanoyl-CoA), EC 1.1.1.35
   3-oxopalmitoyl-CoA(4-) + H+ + NADH <-> (S)-3-Hydroxyhexadecanoyl-CoA + NAD+  (cytosol)
   Genes: ((BB95_RS09730 or BB95_RS02645) and unknown gene) or (BB95_RS02645 or BB95_RS09730)
   MetaNetX MNXR2906

126. 3-hydroxyacyl-CoA dehydratase (3-hydroxyhexadecanoyl-CoA), EC 4.2.1.17
   (S)-3-Hydroxyhexadecanoyl-CoA <-> H2O + trans-Hexadec-2-enoyl-CoA  (cytosol)
   Genes: BB95_RS02645 or BB95_RS09730
   MetaNetX MNXR1871

127. 3-hydroxyadipyl-CoA dehydrogenase (NADH), EC 1.1.1.35
   (3S)-3-Hydroxyadipyl-CoA + NAD+ -> H+ + NADH + 3-Oxoadipyl-CoA  (cytosol)
   Genes: (unknown gene and (BB95_RS09730 or BB95_RS02645)) or (BB95_RS09730 or BB95_RS02645)
   MetaNetX MNXR60328

128. Palmitoyl Coenzyme A Hydrolase
   docosanoylcoa + H2O <-> CoA + Behenic acid + H+  (cytosol)
   Genes: BB95_RS21030 or BB95_RS10675
   MetaNetX MNXR103463

129. Palmitoyl Coenzyme A Hydrolase, EC 3.1.2.2
   H2O + tetracosanoyl-CoA (n-C24:0CoA) <-> CoA + H+ + lignocerate  (cytosol)
   Genes: BB95_RS10675 or BB95_RS21030

130. RE3237
   H2O + nervonyl coenzyme A <-> CoA + H+ + nervonate  (cytosol)
   Genes: BB95_RS10675 or BB95_RS21030
   MetaNetX MNXR103843

131. RE3238
   11-cis-eicosenoyl-CoA + H2O <-> Eicosenoic acid + CoA + H+  (cytosol)
   Genes: BB95_RS21030 or BB95_RS10675
   MetaNetX MNXR103844

132. RE3239
   cis-13-docosenoyl-CoA + H2O <-> CoA + docosenoic acid (C22:1) + H+  (cytosol)
   Genes: BB95_RS21030 or BB95_RS10675
   MetaNetX MNXR103845

Genes: BB95_RS16480, BB95_RS17335, BB95_RS16490, BB95_RS17310, BB95_RS16470, BB95_RS09810, BB95_RS15160, BB95_RS09730, BB95_RS02645, WP_032102015.1, BB95_RS12695, BB95_RS21030, BB95_RS10675